One subsystem of AGORA2 Streptococcus agalactiae GB00909, a genome-scale metabolic model of Streptococcus agalactiae GB00909, version 2.01: 5 reactions and 6 genes.

- L-cysteinylglycine + H2O -> L-cysteine + Glycine in the cytosol. Alanyl Aminopeptidase (Cys-Gly) (EC 3.4.11.1, 3.4.11.2, 3.4.11.23, 3.4.13.-, 3.4.13.18), encoded by (QOR44_RS04050 [WP_000631567.1] or SAG0355_RS114415) or SAG0355_RS118835.
- ATP + L-cysteine + L-glutamate -> ADP + gamma-L-Glutamyl-L-cysteine + H+ + phosphate in the cytosol. Gamma-Glutamylcysteine Synthetase (EC 6.3.2.2), encoded by SAG0355_RS117765.
- ATP + gamma-L-Glutamyl-L-cysteine + Glycine -> ADP + Reduced glutathione + H+ + phosphate in the cytosol. Glutathione Synthetase (EC 6.3.2.3), encoded by SAG0355_RS117765.
- 2 Reduced glutathione + NADP+ <-> Oxidized glutathione + H+ + NADPH in the cytosol. glutathione disulfide reductase (EC 1.8.1.7), encoded by SAG0355_RS119930.
- N1,N8-Bis(glutathionyl)spermidine + Hydroperoxide <-> H2O + ROH + Trypanothione disulfide in the cytosol. trypanothione:hydroperoxide oxidoreductase, encoded by ahpC [WP_000060538.1].

Genes: QOR44_RS04050, SAG0355_RS114415, SAG0355_RS118835, SAG0355_RS117765, SAG0355_RS119930, ahpC

Subsystem: Glutathione metabolism